378_genome (pavan-kumar-s/community_modelling): reductive monocarboxylic acid cycle
Organism: an organism or community that the file does not name
4 reactions and 5 genes.

- CoA + 2-Oxobutyrate → Formate + Propionyl-CoA in the cytosol. propanoyl-CoA:formate C-propanoyltransferase (EC 2.3.1.54), encoded by NODE_3_728670_726436.
- Pyruvate + CoA → Acetyl-CoA + Formate in the cytosol. Acetyl-CoA:formate C-acetyltransferase (EC 2.3.1.54), encoded by NODE_3_728670_726436.
- CO2 + H+ + Acetyl-CoA + 2 Reducedferredoxin ⇌ Pyruvate + CoA + 2 Oxidizedferredoxin in the cytosol. pyruvate ferredoxin oxidoreductase (EC 1.2.7.1), encoded by NODE_1_24034_27555.
- CoA + 2-Oxobutyrate + 2 Oxidizedferredoxin → CO2 + H+ + Propionyl-CoA + 2 Reducedferredoxin in the cytosol. 2-oxobutanoate:ferredoxin 2-oxidoreductase (CoA-propionylating) (EC 1.2.7.7), encoded by NODE_1_1213103_1214176 and NODE_1_1214371_1215132 and NODE_1_1215154_1215693.

Genes: NODE_3_728670_726436, NODE_1_24034_27555, NODE_1_1213103_1214176, NODE_1_1214371_1215132, NODE_1_1215154_1215693